One subsystem of BV (cumbof/muODE), a genome-scale metabolic model of an organism or community that the file does not name: 3 reactions and 1 gene.

- 2-Oxoglutarate + L-Leucine <=> L-Glutamate + 4MOP in the cytosol. L-Leucine:2-oxoglutarate aminotransferase (EC 2.6.1.42), encoded by CP000139_1_274.
- 2-Oxoglutarate + L-Valine <=> L-Glutamate + 3-Methyl-2-oxobutanoate in the cytosol. L-Valine:2-oxoglutarate aminotransferase (EC 2.6.1.42), encoded by CP000139_1_274.
- 2-Oxoglutarate + L-Isoleucine <=> L-Glutamate + 3MOP in the cytosol. L-Isoleucine:2-oxoglutarate aminotransferase (EC 2.6.1.42), encoded by CP000139_1_274.

Subsystem: L-alanine biosynthesis I